Pentose and glucuronate interconversions in Succinatimonas hippei (metagenomic species pangenome msp_1276)
Subsystem of Gut microbiome atlas model msp_1276, a genome-scale metabolic model of Succinatimonas hippei (metagenomic species pangenome msp_1276). It holds 20 reactions.
The model file names no subsystems; reactions are grouped by the subsystem or pathway that their identifiers have in BiGG, VMH, KEGG or MetaCyc, so a group may be only a fragment of its pathway.

1. 2,5-dioxopentanoate:NADP+ 5-oxidoreductase, EC 1.2.1.26
   H2O + NADP + 2,5-Dioxopentanoate → NADPH + 2-Oxoglutarate + 2 H+  (cytosol)

2. UTP:alpha-D-glucose-1-phosphate uridylyltransferase, EC 2.7.7.9
   UTP + Glucose-1-phosphate ⇌ PPi + UDP-glucose  (cytosol)

3. UDPglucose:NAD+ oxidoreductase, EC 1.1.1.22
   H2O + 2 NAD + UDP-glucose → 2 NADH + 3 H+ + UDPglucuronate  (cytosol)

4. D-xylose:NADP+ 1-oxidoreductase, EC 1.1.1.179
   NADP + Xylose ⇌ NADPH + H+ + D-Xylonolactone  (cytosol)

5. D-Glucuronate ketol-isomerase, EC 5.3.1.12
   Glucuronate ⇌ D-Fructuronate  (cytosol)

6. D-Mannonate:NAD+ 5-oxidoreductase, EC 1.1.1.57
   NAD + D-Mannonate ⇌ NADH + H+ + D-Fructuronate  (cytosol)

7. ATP:D-ribulose 5-phosphotransferase, EC 2.7.1.16, 2.7.1.47
   ATP + D-Ribulose → ADP + D-Ribulose5-phosphate  (cytosol)

8. D-Altronate hydro-lyase, EC 4.2.1.7
   D-Altronate → H2O + 2-keto-3-deoxygluconate  (cytosol)

9. ATP:D-xylulose 5-phosphotransferase, EC 2.7.1.17
   ATP + D-Lyxulose → ADP + D-Xylulose5-phosphate  (cytosol)

10. ATP:L-xylulose 5-phosphotransferase, EC 2.7.1.53
   ATP + L-Lyxulose → ADP + L-Xylulose 5-phosphate  (cytosol)

11. ATP:L-rhamnulose 1-phosphotransferase, EC 2.7.1.5
   ATP + L-Lyxulose ⇌ ADP + L-Xylulose 1-phosphate  (cytosol)

12. ATP:L-ribulose 5-phosphotransferase, EC 2.7.1.16
   ATP + L-Ribulose → ADP + L-ribulose-5-phosphate  (cytosol)

13. D-Altronate:NAD+ 3-oxidoreductase, EC 1.1.1.58
   NAD + D-Altronate ⇌ NADH + H+ + D-Tagaturonate  (cytosol)

14. D-Galacturonate ketol-isomerase, EC 5.3.1.12
   D-Galacturonate ⇌ D-Tagaturonate  (cytosol)

15. CTP:D-ribitol-5-phosphate cytidylyltransferase, EC 2.7.7.40
   CTP + Ribitol 5-phosphate ⇌ PPi + CDP-ribitol  (cytosol)

16. 5-Dehydro-4-deoxy-D-glucuronate ketol-isomerase, EC 5.3.1.17
   5-Dehydro-4-deoxy-D-glucuronate ⇌ 2,5-Diketo-3-deoxy-D-gluconate  (cytosol)

17. 2-Dehydro-3-deoxy-D-gluconate:NAD+ 5-oxidoreductase, EC 1.1.1.125, 1.1.1.127
   NADH + H+ + 2,5-Diketo-3-deoxy-D-gluconate → NAD + 2-keto-3-deoxygluconate  (cytosol)

18. D-mannonate hydro-lyase, EC 4.2.1.8
   D-Mannonate → H2O + 2-keto-3-deoxygluconate  (cytosol)

19. ATP:3-dehydro-L-gulonate 6-phosphotransferase, EC 2.7.1.53
   ATP + 3-Dehydro-L-gulonate → ADP + 3-keto-L-gulonate-6-phosphate  (cytosol)

20. rxn05122, EC 3.2.1.67
   H2O + Digalacturonate → 2 D-Galacturonate  (cytosol)